GCA_900106755.1 (dienerlab/2026_strain_course): guanine and guanosine salvage II
Organism: an organism or community that the file does not name
19 reactions and 3 genes.

- H2O + Adenosine → Adenine + D-Ribose in the cytosol. Adenosine ribohydrolase (EC 3.2.2.1), encoded by FNNN01000023_1_33. KEGG R01245; MetaNetX MNXR95459.
- H2O + Xanthosine ⇌ D-Ribose + XAN in the cytosol. Xanthosine ribohydrolase (EC 3.2.2.1), encoded by FNNN01000023_1_33. KEGG R02143; MetaNetX MNXR105245.
- H2O + Nebularine ⇌ D-Ribose + Purine in the cytosol. N-D-ribosylpurine ribohydrolase (EC 3.2.2.1), encoded by FNNN01000023_1_33. KEGG R02341; MetaNetX MNXR107451.
- H2O + Nebularine ⇌ Purine + beta-D-Ribofuranose in the cytosol. N-D-ribosylpurine ribohydrolase (EC 3.2.2.1), encoded by FNNN01000023_1_33.
- H2O + Adenosine ⇌ Adenine + beta-D-Ribofuranose in the cytosol. Adenosine ribohydrolase (EC 3.2.2.1), encoded by FNNN01000023_1_33.
- PRPP + Adenine → H+ + AMP + PPi in the cytosol. AMP:diphosphate phospho-D-ribosyltransferase (EC 2.4.2.7), encoded by FNNN01000010_1_40. KEGG R00190; MetaNetX MNXR95482.
- H2O + Guanosine ⇌ Guanine + beta-D-Ribofuranose in the cytosol. Guanosine ribohydrolase (EC 3.2.2.1), encoded by FNNN01000023_1_33.
- PRPP + Guanine → H+ + PPi + GMP in the cytosol. GMP:diphosphate 5-phospho-alpha-D-ribosyltransferase (EC 2.4.2.22), encoded by FNNN01000010_1_40. KEGG R01229; MetaNetX MNXR100409.
- H2O + Inosine ⇌ HYXN + beta-D-Ribofuranose in the cytosol. Inosine ribohydrolase (EC 3.2.2.1), encoded by FNNN01000023_1_33.
- PRPP + HYXN → H+ + PPi + IMP in the cytosol. IMP:diphosphate phospho-D-ribosyltransferase (EC 2.4.2.8), no gene assigned. KEGG R01132; MetaNetX MNXR100752.
- H2O + Xanthosine ⇌ XAN + beta-D-Ribofuranose in the cytosol. Xanthosine ribohydrolase (EC 3.2.2.1), encoded by FNNN01000023_1_33.
- PRPP + XAN → H+ + PPi + XMP in the cytosol. XMP:pyrophosphate phosphoribosyltransferase (EC 2.4.2.22), encoded by FNNN01000021_1_10. KEGG R02142; MetaNetX MNXR105243.
- H2O + N-Ribosylnicotinamide → H+ + D-Ribose + Nicotinamide in the cytosol. N-Ribosylnicotinamide ribohydrolase (EC 3.2.2.1), encoded by FNNN01000023_1_33. KEGG R01273; MetaNetX MNXR106899.
- H2O + Guanosine → D-Ribose + Guanine in the cytosol. Guanosine ribohydrolase (EC 3.2.2.1), encoded by FNNN01000023_1_33. KEGG R01677; MetaNetX MNXR100392.
- H2O + Inosine → D-Ribose + HYXN in the cytosol. Inosine ribohydrolase (EC 3.2.2.1), encoded by FNNN01000023_1_33. KEGG R01770; MetaNetX MNXR100844.
- PRPP + Mercaptopurine ⇌ PPi + 6-Thioinosine 5'-monophosphate in the cytosol. 6-thioinosine 5'-monophosphate:diphosphate phospho-D-ribosyltransferase (EC 2.4.2.8), no gene assigned. KEGG R08237; MetaNetX MNXR95099.
- PRPP + 6-Methylmercaptopurine → PPi + 6-Methylthioinosine-5'-monophosphate in the cytosol. 6-methylthiopurine 5'-monophosphate ribonucleotide:diphosphate phospho-D-ribosyltransferase (EC 2.4.2.8), no gene assigned. KEGG R08238; MetaNetX MNXR111796.
- PRPP + Thioguanine ⇌ PPi + 6-Thioguanosine monophosphate in the cytosol. 6-thioguanosine monophosphate:diphosphate phospho-D-ribosyltransferase (EC 2.4.2.8), no gene assigned. KEGG R08245; MetaNetX MNXR104799.
- H2O + N-Ribosylnicotinamide → H+ + Nicotinamide + beta-D-Ribofuranose in the cytosol. N-ribosylnicotinamide ribohydrolase (EC 3.2.2.1), encoded by FNNN01000023_1_33.

Genes: FNNN01000010_1_40, FNNN01000023_1_33, FNNN01000021_1_10